Phosphatidylethanolamine Biosynthesis PE(20:2(11Z,14Z)/20:4(8Z,11Z,14Z,17Z)) (SMP0082557, PW083575)

Organism: Bos taurus
Category: Metabolic

Description
Phosphatidylethanolamines (PE) are a class of phospholipids that incorporate a phosphoric acid headgroup into a diacylglycerol backbone. They are the second most abundant phospholipid in eukaryotic cell membranes, and contrary to phosphatidylcholine, it is concentrated with phosphatidylserine in the cell membrane's inner leaflet. In the visualization, all enzymes that are dark green in colour are membrane-localized. The first pathway synthesizes phosphatidylethanolamine from ethanolamine via the Kennedy pathway. First, the cytosol-localized enzyme choline/ethanolamine kinase catalyzes the conversion of choline into phosphocholine. Second, choline-phosphate cytidylyltransferase, localized to the endoplasmic reticulum membrane, catalyzes the conversion of phosphocholine to CDP-choline. Last, choline/ethanolaminephosphotransferase catalyzes phosphatidylcholine biosynthesis from CDP-choline. It requires either magnesium or manganese ions as cofactors. Phosphatidylethanolamine is also synthesized from phosphatidylserine at the mitochondrial inner membrane by phosphatidylserine decarboxylase. Phosphatidylserine, itself, is synthesized using a base-exchange reaction with phosphatidylcholine. This reaction is catalyzed by phosphatidylserine synthase which is located in the endoplasmic reticulum membrane.

Proteins
Phosphatidylserine decarboxylase proenzyme, mitochondrial (PISD, Q58DH2); Ethanolamine-phosphate cytidylyltransferase (PCYT2, Q5EA75); Choline kinase alpha (CHKA, F1MI39); Phosphatidylserine synthase 1 (PTDSS1, Q2KHY9); Ethanolaminephosphotransferase 1 (SELENOI, Q17QM4)

Metabolites
Adenosine diphosphate; Adenosine triphosphate; CDP-Ethanolamine; Carbon dioxide; Choline; Cytidine monophosphate; Cytidine triphosphate; DG(20:2(11Z,14Z)/20:4(8Z,11Z,14Z,17Z)/0:0); Ethanolamine; Hydrogen Ion; L-Serine; O-Phosphoethanolamine; PC(20:2(11Z,14Z)/20:4(8Z,11Z,14Z,17Z)); PE(20:2(11Z,14Z)/20:4(8Z,11Z,14Z,17Z)); PS(20:2(11Z,14Z)/20:4(8Z,11Z,14Z,17Z)); Pyrophosphate

Reactions
1. L-Serine + PC(20:2(11Z,14Z)/20:4(8Z,11Z,14Z,17Z)) => Choline + PS(20:2(11Z,14Z)/20:4(8Z,11Z,14Z,17Z)); catalyst: Phosphatidylserine synthase 1 (PTDSS1); EC 2.7.8.-
2. Transport: PS(20:2(11Z,14Z)/20:4(8Z,11Z,14Z,17Z)) [Endoplasmic Reticulum Membrane] => PS(20:2(11Z,14Z)/20:4(8Z,11Z,14Z,17Z)) [Mitochondrial Inner Membrane]
3. PS(20:2(11Z,14Z)/20:4(8Z,11Z,14Z,17Z)) => Carbon dioxide + PE(20:2(11Z,14Z)/20:4(8Z,11Z,14Z,17Z)); catalyst: Phosphatidylserine decarboxylase proenzyme, mitochondrial (PISD)
4. Transport: PE(20:2(11Z,14Z)/20:4(8Z,11Z,14Z,17Z)) [Endoplasmic Reticulum Membrane] => PE(20:2(11Z,14Z)/20:4(8Z,11Z,14Z,17Z)) [Mitochondrial Inner Membrane]
5. Ethanolamine + Adenosine triphosphate => Adenosine diphosphate + Hydrogen Ion + O-Phosphoethanolamine; catalyst: Choline kinase alpha (CHKA); EC 2.7.1.82
6. Cytidine triphosphate + O-Phosphoethanolamine => CDP-Ethanolamine + Pyrophosphate; catalyst: Ethanolamine-phosphate cytidylyltransferase (PCYT2); EC 2.7.7.14
7. CDP-Ethanolamine + DG(20:2(11Z,14Z)/20:4(8Z,11Z,14Z,17Z)/0:0) => Cytidine monophosphate + PE(20:2(11Z,14Z)/20:4(8Z,11Z,14Z,17Z)); catalyst: Ethanolaminephosphotransferase 1 (SELENOI)

Linked pathways
Phosphatidylcholine Biosynthesis via PC(20:2(11Z,14Z)/20:4(8Z,11Z,14Z,17Z))